One subsystem of Paracoccus_MinimalMedia_exchanges (Riemer1818/cattlelyst_models_2021), a genome-scale metabolic model of Paracoccus denitrificans: 13 reactions and 8 genes.
The model file names no subsystems; reactions are grouped by the subsystem or pathway that their identifiers have in BiGG, VMH, KEGG or MetaCyc, so a group may be only a fragment of its pathway.

1. dimethyallyl diphosphate:NADP+ oxidoreductase, EC 1.17.1.2
   NADPH + H+ + 1-Hydroxy-2-methyl-2-butenyl 4-diphosphate -> H2O + NADP + DMAPP  (cytosol_0)
   Genes: fig|266.10.peg.3220

2. Dimethylallyl-diphosphate:isopentenyl-diphosphate, EC 2.5.1.1
   Isopentenyldiphosphate + DMAPP -> PPi + H+ + Geranyldiphosphate  (cytosol_0)
   Genes: unknown gene and fig|266.10.peg.1348 and unknown genes

3. Geranyl-diphosphate:isopentenyl-diphosphate geranyltrans-transferase, EC 2.5.1.10
   Isopentenyldiphosphate + Geranyldiphosphate -> PPi + H+ + Farnesyldiphosphate  (cytosol_0)
   Genes: (unknown gene and fig|266.10.peg.1348 and unknown genes or fig|266.10.peg.1348

4. Undecaprenyl diphosphate synthase, EC 2.5.1.31
   8 Isopentenyldiphosphate + Farnesyldiphosphate <-> 8 PPi + 8 H+ + Bactoprenyl diphosphate  (cytosol_0)
   Genes: fig|266.10.peg.2070

5. 2E 6E farnesyl diphosphate isopentenyl diphosphate farnesyltranstransferase adding 3 isopentenyl units, EC 2.5.1.83
   3 Isopentenyldiphosphate + Farnesyldiphosphate -> 3 PPi + 3 H+ + all-trans-Hexaprenyl diphosphate  (cytosol_0)
   Genes: unknown gene

6. 1-Deoxy-D-xylulose-5-phosphate isomeroreductase, EC 1.1.1.267
   NADP + 2-C-methyl-D-erythritol4-phosphate <-> NADPH + H+ + 1-deoxy-D-xylulose5-phosphate  (cytosol_0)
   Genes: fig|266.10.peg.2072

7. 1-hydroxy-2-methyl-2-(E)-butenyl 4-diphosphate reductase (dmpp), EC 1.17.1.2
   NADH + H+ + 1-Hydroxy-2-methyl-2-butenyl 4-diphosphate -> H2O + NAD + DMAPP  (cytosol_0)
   Genes: fig|266.10.peg.3220

8. ATP:(R)-mevalonate 5-phosphotransferase, EC 2.7.1.36
   ATP + Mevalonic acid <-> ADP + H+ + 5-phosphomevalonate  (cytosol_0)
   Genes: fig|266.10.peg.3713 or fig|266.10.peg.226

9. isopentenyl diphosphate NAD plus oxidoreductase, EC 1.17.1.2
   NADH + H+ + 1-Hydroxy-2-methyl-2-butenyl 4-diphosphate -> H2O + NAD + Isopentenyldiphosphate  (cytosol_0)
   Genes: fig|266.10.peg.3220

10. CTP: 2-C-Methyl-D-erythritol 4-phosphate cytidylyltransferase, EC 2.7.7.60
   CTP + 2-C-methyl-D-erythritol4-phosphate <-> PPi + 4--cytidine5-diphospho-2-C-methyl-D-erythritol  (cytosol_0)
   Genes: fig|266.10.peg.2859

11. ATP 4 Cytidine 5 diphospho 2 C methyl D erythritol 2 phosphotransferase, EC 2.7.1.148
   ATP + 4--cytidine5-diphospho-2-C-methyl-D-erythritol <-> ADP + H+ + 2-phospho-4--cytidine5-diphospho-2-C-methyl-D-erythritol  (cytosol_0)
   Genes: fig|266.10.peg.1323

12. 2 Phospho 4 cytidine 5 diphospho 2 C methyl D erythritol CMP lyase cyclizing, EC 4.6.1.12
   2-phospho-4--cytidine5-diphospho-2-C-methyl-D-erythritol <-> CMP + 2-C-methyl-D-erythritol2-4-cyclodiphosphate  (cytosol_0)
   Genes: fig|266.10.peg.2859

13. isopentenyl-diphosphate:NAD(P)+ oxidoreductase, EC 1.17.1.2
   NADPH + H+ + 1-Hydroxy-2-methyl-2-butenyl 4-diphosphate -> H2O + NADP + Isopentenyldiphosphate  (cytosol_0)
   Genes: fig|266.10.peg.3220

Subsystem: Terpenoid backbone biosynthesis